modelSCE_HSA (edkerk/pcSecYeastSpecies): Reactions with no subsystem (part 84 of 132)
Organism: Saccharomyces cerevisiae S288C
21267 reactions and 874 genes.

16636. Biding of YLR307W-SRPC-SRC to the translocator SEC61C alternative SRCPC and SRC dissociation (YLR307W_co_translation_TC_sec_SSH1C_complex)
   2 H2O + 2 GTP + YLR307W_translocate_2 → H+ + 2 phosphate + 2 GDP + YLR307W_translocate_3  (cytoplasm)

16637. YLR307W_ERNG_NG_OSTC_complex ER N-glycosylation (YLR307W_ERNG_NG_sec_OSTC_complex)
   4 Glucose(3)Mannose(9)GlucoseNAc(2)-PP-dolichol + YLR307W → 4 dolichyl phosphate + YLR307W_G3M9  (endoplasmic reticulum)

16638. YLR307W_ERNG_FLI_NG_Cwh41p_complex ER Glycan trimming I (YLR307W_ERNG_FLI_NG_sec_Cwh41p_complex)
   4 H2O + YLR307W_G3M9 → 4 D-glucose + YLR307W_G2M9  (endoplasmic reticulum)

16639. YLR307W_ERNG_FLII_NG_Rot2p_complex ER Glycan trimming II (YLR307W_ERNG_FLII_NG_sec_Rot2p_complex)
   4 H2O + YLR307W_G2M9 → 4 D-glucose + YLR307W_G1M9  (endoplasmic reticulum)

16640. YLR307W_ERNG_FLIII_NG_Rot2p_complex ER Glycan trimming III (YLR307W_ERNG_FLIII_NG_sec_Rot2p_complex)
   4 H2O + YLR307W_G1M9 → 4 D-glucose + YLR307W_M9  (endoplasmic reticulum)

16641. YLR307W_ERNG_FLIV_NG_Mns1p_complex ER demanosylation I (YLR307W_ERNG_FLIV_NG_sec_Mns1p_complex)
   4 H2O + YLR307W_M9 → 4 D-mannose + YLR307W_M8  (endoplasmic reticulum)

16642. YLR307W_M8_s_COPII_normal_ERGL1A_sec_Sec12p_Sar1p_Sec23p_Sec24p_Erv29p_Bet1p_Bos1p_complex Pre budding complex forming for soluble proteins (YLR307W_COPII_normal_ERGL1A_sec_Sec12p_Sar1p_Sec23p_Sec24p_Erv29p_Bet1p_Bos1p_complex)
   H2O + GTP + YLR307W_M8 → H+ + phosphate + GDP + YLR307W_M8_COP_coated  (endoplasmic reticulum)

16643. YLR307W M9 ERAD misfold sec Kar2p complex (YLR307W_misfold_ERAD_sec_Kar2p_complex)
   8 H2O + 8 ATP + YLR307W_M9 → 8 H+ + 8 phosphate + 8 ADP + YLR307W_M9_misf  (endoplasmic reticulum)

16644. YLR307W M9 ERAD2B (YLR307W_ERAD2B)
   YLR307W_M9_misf → YLR307W_M9_misf_G1  (endoplasmic reticulum)

16645. YLR307W_M9_ER demanosylation_s_ERAD3A_sec_Mns1p_complex (YLR307W_ERAD3A_sec_Mns1p_complex)
   4 H2O + YLR307W_M9_misf_G1 → 4 D-mannose + YLR307W_M9_misf_G2  (endoplasmic reticulum)

16646. YLR307W_M9_ERNG_FL_NG_Htm1p_Pdi1P complex ER demanosylation (YLR307W_ERAD4A_sec_Mnl1p_Pdi1p_complex)
   4 H2O + YLR307W_M9_misf_G2 → 4 D-mannose + YLR307W_M9_misf_G3  (endoplasmic reticulum)

16647. YLR307W M9 GPImisfoldII (YLR307W_ERAD5B)
   YLR307W_M9_misf_G3 → YLR307W_M9_misf_G4  (endoplasmic reticulum)

16648. YLR307W_M9_Survaliancecplx formation of misfoled protein_Yos9p_Hrd3p_Hrd1p_Usa1p_Der1p (YLR307W_ERADL_sec_Cue1p_Ubc6p_Ubc7p_Yos9p_Hrd1p_Hrd3p_Der1p_Usa1p_complex)
   YLR307W_M9_misf_G4 → YLR307W_M9_misf_G5  (endoplasmic reticulum)

16649. YLR307W M9 cycle accumulation (YLR307W_cycle_accumulation)
   YLR307W_M9_misf → YLR307W_M9_misf2  (endoplasmic reticulum)

16650. YLR307W M9 cycle accumulation sec acc kar2p complex (YLR307W_cycle_accumulation_sec_acc_Kar2p_complex)
   80 H2O + 80 ATP + YLR307W_M9_misf2 → 80 H+ + 80 phosphate + 80 ADP + YLR307W_M9_misfolding_acc  (endoplasmic reticulum)

16651. YLR308W signal peptide recognition (YLR308W_co_translation_TC_sec_SRPC_complex)
   YLR308W_peptide → YLR308W_translocate_1  (cytoplasm)

16652. YLR308W signal peptide recognition (YLR308W_co_translation_TC_sec_SRC_complex)
   YLR308W_translocate_1 → YLR308W_translocate_2  (cytoplasm)

16653. Biding of YLR308W-SRPC-SRC to the translocator SEC61C SRCPC and SRC dissociation (YLR308W_co_translation_TC_sec_SEC61C_complex)
   2 H2O + 2 GTP + YLR308W_translocate_2 → H+ + 2 phosphate + 2 GDP + YLR308W_translocate_3  (cytoplasm)

16654. Biding of YLR308W-SRPC-SRC to the translocator SEC61C alternative SRCPC and SRC dissociation (YLR308W_co_translation_TC_sec_SSH1C_complex)
   2 H2O + 2 GTP + YLR308W_translocate_2 → H+ + 2 phosphate + 2 GDP + YLR308W_translocate_3  (cytoplasm)

16655. YLR308W_ERNG_NG_OSTC_complex ER N-glycosylation (YLR308W_ERNG_NG_sec_OSTC_complex)
   5 Glucose(3)Mannose(9)GlucoseNAc(2)-PP-dolichol + YLR308W → 5 dolichyl phosphate + YLR308W_G3M9  (endoplasmic reticulum)

16656. YLR308W_ERNG_FLI_NG_Cwh41p_complex ER Glycan trimming I (YLR308W_ERNG_FLI_NG_sec_Cwh41p_complex)
   5 H2O + YLR308W_G3M9 → 5 D-glucose + YLR308W_G2M9  (endoplasmic reticulum)

16657. YLR308W_ERNG_FLII_NG_Rot2p_complex ER Glycan trimming II (YLR308W_ERNG_FLII_NG_sec_Rot2p_complex)
   5 H2O + YLR308W_G2M9 → 5 D-glucose + YLR308W_G1M9  (endoplasmic reticulum)

16658. YLR308W_ERNG_FLIII_NG_Rot2p_complex ER Glycan trimming III (YLR308W_ERNG_FLIII_NG_sec_Rot2p_complex)
   5 H2O + YLR308W_G1M9 → 5 D-glucose + YLR308W_M9  (endoplasmic reticulum)

16659. YLR308W_ERNG_FLIV_NG_Mns1p_complex ER demanosylation I (YLR308W_ERNG_FLIV_NG_sec_Mns1p_complex)
   5 H2O + YLR308W_M9 → 5 D-mannose + YLR308W_M8  (endoplasmic reticulum)

16660. YLR308W_M8_s_COPII_normal_ERGL1A_sec_Sec12p_Sar1p_Sec23p_Sec24p_Erv29p_Bet1p_Bos1p_complex Pre budding complex forming for soluble proteins (YLR308W_COPII_normal_ERGL1A_sec_Sec12p_Sar1p_Sec23p_Sec24p_Erv29p_Bet1p_Bos1p_complex)
   H2O + GTP + YLR308W_M8 → H+ + phosphate + GDP + YLR308W_M8_COP_coated  (endoplasmic reticulum)

16661. YLR308W M9 ERAD misfold sec Kar2p complex (YLR308W_misfold_ERAD_sec_Kar2p_complex)
   8 H2O + 8 ATP + YLR308W_M9 → 8 H+ + 8 phosphate + 8 ADP + YLR308W_M9_misf  (endoplasmic reticulum)

16662. YLR308W M9 ERAD2B (YLR308W_ERAD2B)
   YLR308W_M9_misf → YLR308W_M9_misf_G1  (endoplasmic reticulum)

16663. YLR308W_M9_ER demanosylation_s_ERAD3A_sec_Mns1p_complex (YLR308W_ERAD3A_sec_Mns1p_complex)
   5 H2O + YLR308W_M9_misf_G1 → 5 D-mannose + YLR308W_M9_misf_G2  (endoplasmic reticulum)

16664. YLR308W_M9_ERNG_FL_NG_Htm1p_Pdi1P complex ER demanosylation (YLR308W_ERAD4A_sec_Mnl1p_Pdi1p_complex)
   5 H2O + YLR308W_M9_misf_G2 → 5 D-mannose + YLR308W_M9_misf_G3  (endoplasmic reticulum)

16665. YLR308W M9 GPImisfoldII (YLR308W_ERAD5B)
   YLR308W_M9_misf_G3 → YLR308W_M9_misf_G4  (endoplasmic reticulum)

16666. YLR308W_M9_Survaliancecplx formation of misfoled protein_Yos9p_Hrd3p_Hrd1p_Usa1p_Der1p (YLR308W_ERADL_sec_Cue1p_Ubc6p_Ubc7p_Yos9p_Hrd1p_Hrd3p_Der1p_Usa1p_complex)
   YLR308W_M9_misf_G4 → YLR308W_M9_misf_G5  (endoplasmic reticulum)

16667. YLR308W M9 cycle accumulation (YLR308W_cycle_accumulation)
   YLR308W_M9_misf → YLR308W_M9_misf2  (endoplasmic reticulum)

16668. YLR308W M9 cycle accumulation sec acc kar2p complex (YLR308W_cycle_accumulation_sec_acc_Kar2p_complex)
   80 H2O + 80 ATP + YLR308W_M9_misf2 → 80 H+ + 80 phosphate + 80 ADP + YLR308W_M9_misfolding_acc  (endoplasmic reticulum)

16669. YLR345W folding into c (YLR345W_folding_c)
   YLR345W_peptide → YLR345W_folding  (cytoplasm)

16670. YLR345W Misfolding (YLR345W_misfold_c)
   YLR345W_folding → YLR345W_misfolding  (cytoplasm)

16671. YLR345W Misfolding (YLR345W_degradation_misfolding_c)
   YLR345W_misfolding → YLR345W_subunit  (cytoplasm)

16672. r_YLR345W_subunit_degradation
   661 H2O + 661 ATP + YLR345W_subunit → 661 H+ + 661 phosphate + 38 L-glutamate + 15 L-methionine + 22 L-alanine + 16 L-glutamine + 661 ADP + 32 L-aspartate + 24 L-glycine + 27 L-arginine + 29 L-asparagine + 39 L-serine + 6 L-cysteine + 14 L-histidine + 35 L-isoleucine + 17 L-proline + 27 L-threonine + 3 L-tryptophan + 21 L-tyrosine + 55 L-leucine + 35 L-lysine + 21 L-phenylalanine + 34 L-valine  (cytoplasm)

16673. YLR351C folding into c (YLR351C_folding_c)
   YLR351C_peptide → YLR351C_folding  (cytoplasm)

16674. YLR351C Misfolding (YLR351C_misfold_c)
   YLR351C_folding → YLR351C_misfolding  (cytoplasm)

16675. YLR351C Misfolding (YLR351C_degradation_misfolding_c)
   YLR351C_misfolding → YLR351C_subunit  (cytoplasm)

16676. r_YLR351C_subunit_degradation
   378 H2O + 378 ATP + YLR351C_subunit → 378 H+ + 378 phosphate + 18 L-glutamate + 8 L-methionine + 21 L-alanine + 10 L-glutamine + 378 ADP + 16 L-aspartate + 15 L-glycine + 13 L-arginine + 12 L-asparagine + 26 L-serine + 3 L-cysteine + 8 L-histidine + 21 L-isoleucine + 17 L-proline + 14 L-threonine + L-tryptophan + 11 L-tyrosine + 22 L-leucine + 21 L-lysine + 14 L-phenylalanine + 21 L-valine  (cytoplasm)

16677. YLR359W folding into c (YLR359W_folding_c)
   YLR359W_peptide → YLR359W_folding  (cytoplasm)

16678. YLR359W Misfolding (YLR359W_misfold_c)
   YLR359W_folding → YLR359W_misfolding  (cytoplasm)

16679. YLR359W Misfolding (YLR359W_degradation_misfolding_c)
   YLR359W_misfolding → YLR359W_subunit  (cytoplasm)

16680. r_YLR359W_subunit_degradation
   626 H2O + 626 ATP + YLR359W_subunit → 626 H+ + 626 phosphate + 37 L-glutamate + 12 L-methionine + 46 L-alanine + 18 L-glutamine + 626 ADP + 28 L-aspartate + 20 L-glycine + 31 L-arginine + 19 L-asparagine + 29 L-serine + 4 L-cysteine + 12 L-histidine + 30 L-isoleucine + 17 L-proline + 29 L-threonine + 7 L-tryptophan + 10 L-tyrosine + 50 L-leucine + 27 L-lysine + 22 L-phenylalanine + 35 L-valine  (cytoplasm)

16681. YLR372W_Post_translation_PSTA_sec_RAC_complex
   YLR372W_peptide → YLR372W_translocate_1  (cytoplasm)

16682. YLR372W_Post_translation_PSTA_sec_Ssa1_Ydj1_Snl1_complex
   H2O + ATP + YLR372W_translocate_1 → H+ + phosphate + ADP + YLR372W_translocate_2  (cytoplasm)

16683. YLR372W_Post_translation_PSTA_sec_SEC61SEC63C_complex
   YLR372W_translocate_2 → YLR372W_translocate_3  (cytoplasm)

16684. YLR377C folding into c (YLR377C_folding_c)
   YLR377C_peptide → YLR377C_folding  (cytoplasm)

16685. YLR377C Misfolding (YLR377C_misfold_c)
   YLR377C_folding → YLR377C_misfolding  (cytoplasm)

16686. YLR377C Misfolding (YLR377C_degradation_misfolding_c)
   YLR377C_misfolding → YLR377C_subunit  (cytoplasm)

16687. r_YLR377C_subunit_degradation
   452 H2O + 452 ATP + YLR377C_subunit → 452 H+ + 452 phosphate + 16 L-glutamate + 8 L-methionine + 23 L-alanine + 11 L-glutamine + 452 ADP + 24 L-aspartate + 30 L-glycine + 15 L-arginine + 19 L-asparagine + 24 L-serine + 5 L-cysteine + 8 L-histidine + 25 L-isoleucine + 15 L-proline + 21 L-threonine + 2 L-tryptophan + 9 L-tyrosine + 34 L-leucine + 18 L-lysine + 20 L-phenylalanine + 22 L-valine  (cytoplasm)

16688. YLR386W_Post_translation_PSTA_sec_RAC_complex
   YLR386W_peptide → YLR386W_translocate_1  (cytoplasm)

16689. YLR386W_Post_translation_PSTA_sec_Ssa1_Ydj1_Snl1_complex
   H2O + ATP + YLR386W_translocate_1 → H+ + phosphate + ADP + YLR386W_translocate_2  (cytoplasm)

16690. YLR386W_Post_translation_PSTA_sec_SEC61SEC63C_complex
   YLR386W_translocate_2 → YLR386W_translocate_3  (cytoplasm)

16691. YLR410W folding into c (YLR410W_folding_c)
   YLR410W_peptide → YLR410W_folding  (cytoplasm)

16692. YLR410W Misfolding (YLR410W_misfold_c)
   YLR410W_folding → YLR410W_misfolding  (cytoplasm)

16693. YLR410W Misfolding (YLR410W_degradation_misfolding_c)
   YLR410W_misfolding → YLR410W_subunit  (cytoplasm)

16694. r_YLR410W_subunit_degradation
   1489 H2O + 1489 ATP + YLR410W_subunit → 1489 H+ + 1489 phosphate + 82 L-glutamate + 30 L-methionine + 56 L-alanine + 35 L-glutamine + 1489 ADP + 72 L-aspartate + 56 L-glycine + 54 L-arginine + 67 L-asparagine + 101 L-serine + 11 L-cysteine + 26 L-histidine + 76 L-isoleucine + 65 L-proline + 58 L-threonine + 10 L-tryptophan + 28 L-tyrosine + 100 L-leucine + 113 L-lysine + 46 L-phenylalanine + 61 L-valine  (cytoplasm)

16695. YLR432W folding into c (YLR432W_folding_c)
   YLR432W_peptide → YLR432W_folding  (cytoplasm)

16696. YLR432W Misfolding (YLR432W_misfold_c)
   YLR432W_folding → YLR432W_misfolding  (cytoplasm)

16697. YLR432W Misfolding (YLR432W_degradation_misfolding_c)
   YLR432W_misfolding → YLR432W_subunit  (cytoplasm)

16698. r_YLR432W_subunit_degradation
   679 H2O + 679 ATP + YLR432W_subunit → 679 H+ + 679 phosphate + 27 L-glutamate + 21 L-methionine + 36 L-alanine + 22 L-glutamine + 679 ADP + 27 L-aspartate + 53 L-glycine + 21 L-arginine + 28 L-asparagine + 40 L-serine + 7 L-cysteine + 7 L-histidine + 32 L-isoleucine + 16 L-proline + 35 L-threonine + L-tryptophan + 13 L-tyrosine + 49 L-leucine + 33 L-lysine + 20 L-phenylalanine + 36 L-valine  (cytoplasm)

16699. YLR438W folding into c (YLR438W_folding_c)
   YLR438W_peptide → YLR438W_folding  (cytoplasm)

16700. YLR438W Misfolding (YLR438W_misfold_c)
   YLR438W_folding → YLR438W_misfolding  (cytoplasm)

16701. YLR438W Misfolding (YLR438W_degradation_misfolding_c)
   YLR438W_misfolding → YLR438W_subunit  (cytoplasm)

16702. r_YLR438W_subunit_degradation
   551 H2O + 551 ATP + YLR438W_subunit → 551 H+ + 551 phosphate + 25 L-glutamate + 7 L-methionine + 43 L-alanine + 13 L-glutamine + 551 ADP + 19 L-aspartate + 33 L-glycine + 12 L-arginine + 13 L-asparagine + 29 L-serine + 8 L-cysteine + 20 L-histidine + 30 L-isoleucine + 22 L-proline + 20 L-threonine + 4 L-tryptophan + 11 L-tyrosine + 44 L-leucine + 27 L-lysine + 17 L-phenylalanine + 28 L-valine  (cytoplasm)

16703. YLR446W folding into c (YLR446W_folding_c)
   YLR446W_peptide → YLR446W_folding  (cytoplasm)

16704. YLR446W Misfolding (YLR446W_misfold_c)
   YLR446W_folding → YLR446W_misfolding  (cytoplasm)

16705. YLR446W Misfolding (YLR446W_degradation_misfolding_c)
   YLR446W_misfolding → YLR446W_subunit  (cytoplasm)

16706. r_YLR446W_subunit_degradation
   562 H2O + 562 ATP + YLR446W_subunit → 562 H+ + 562 phosphate + 28 L-glutamate + 7 L-methionine + 26 L-alanine + 18 L-glutamine + 562 ADP + 15 L-aspartate + 19 L-glycine + 12 L-arginine + 33 L-asparagine + 33 L-serine + 11 L-cysteine + 9 L-histidine + 47 L-isoleucine + 16 L-proline + 23 L-threonine + 3 L-tryptophan + 17 L-tyrosine + 42 L-leucine + 22 L-lysine + 28 L-phenylalanine + 25 L-valine  (cytoplasm)

16707. YLR447C_Post_translation_PSTA_sec_RAC_complex
   YLR447C_peptide → YLR447C_translocate_1  (cytoplasm)

16708. YLR447C_Post_translation_PSTA_sec_Ssa1_Ydj1_Snl1_complex
   H2O + ATP + YLR447C_translocate_1 → H+ + phosphate + ADP + YLR447C_translocate_2  (cytoplasm)

16709. YLR447C_Post_translation_PSTA_sec_SEC61SEC63C_complex
   YLR447C_translocate_2 → YLR447C_translocate_3  (cytoplasm)

16710. YLR450W signal peptide recognition (YLR450W_co_translation_TC_sec_SRPC_complex)
   YLR450W_peptide → YLR450W_translocate_1  (cytoplasm)

16711. YLR450W signal peptide recognition (YLR450W_co_translation_TC_sec_SRC_complex)
   YLR450W_translocate_1 → YLR450W_translocate_2  (cytoplasm)

16712. Biding of YLR450W-SRPC-SRC to the translocator SEC61C SRCPC and SRC dissociation (YLR450W_co_translation_TC_sec_SEC61C_complex)
   2 H2O + 2 GTP + YLR450W_translocate_2 → H+ + 2 phosphate + 2 GDP + YLR450W_translocate_3  (cytoplasm)

16713. Biding of YLR450W-SRPC-SRC to the translocator SEC61C alternative SRCPC and SRC dissociation (YLR450W_co_translation_TC_sec_SSH1C_complex)
   2 H2O + 2 GTP + YLR450W_translocate_2 → H+ + 2 phosphate + 2 GDP + YLR450W_translocate_3  (cytoplasm)

16714. YLR450W_ERNG_NG_OSTC_complex ER N-glycosylation (YLR450W_ERNG_NG_sec_OSTC_complex)
   2 Glucose(3)Mannose(9)GlucoseNAc(2)-PP-dolichol + YLR450W → 2 dolichyl phosphate + YLR450W_G3M9  (endoplasmic reticulum)

16715. YLR450W_ERNG_FLI_NG_Cwh41p_complex ER Glycan trimming I (YLR450W_ERNG_FLI_NG_sec_Cwh41p_complex)
   2 H2O + YLR450W_G3M9 → 2 D-glucose + YLR450W_G2M9  (endoplasmic reticulum)

16716. YLR450W_ERNG_FLII_NG_Rot2p_complex ER Glycan trimming II (YLR450W_ERNG_FLII_NG_sec_Rot2p_complex)
   2 H2O + YLR450W_G2M9 → 2 D-glucose + YLR450W_G1M9  (endoplasmic reticulum)

16717. YLR450W_ERNG_FLIII_NG_Rot2p_complex ER Glycan trimming III (YLR450W_ERNG_FLIII_NG_sec_Rot2p_complex)
   2 H2O + YLR450W_G1M9 → 2 D-glucose + YLR450W_M9  (endoplasmic reticulum)

16718. YLR450W_ERNG_FLIV_NG_Mns1p_complex ER demanosylation I (YLR450W_ERNG_FLIV_NG_sec_Mns1p_complex)
   2 H2O + YLR450W_M9 → 2 D-mannose + YLR450W_M8  (endoplasmic reticulum)

16719. YLR450W_M8_COPII_TransM_ERGL1B_sec_Sec12p_Sar1p_Sec23p_Sec24p_Bet1p_Bos1p_complex Pre budding complex forming for soluble proteins (YLR450W_COPII_TransM_ERGL1B_sec_Sec12p_Sar1p_Sec23p_Sec24p_Bet1p_Bos1p_complex)
   H2O + GTP + YLR450W_M8 → H+ + phosphate + GDP + YLR450W_M8_COP_coated  (endoplasmic reticulum)

16720. YLR450W M9 ERAD misfold sec Kar2p complex (YLR450W_misfold_ERAD_sec_Kar2p_complex)
   26 H2O + 26 ATP + YLR450W_M9 → 26 H+ + 26 phosphate + 26 ADP + YLR450W_M9_misf  (endoplasmic reticulum)

16721. YLR450W M9 ERAD2B (YLR450W_ERAD2B)
   YLR450W_M9_misf → YLR450W_M9_misf_G1  (endoplasmic reticulum)

16722. YLR450W_M9_ER demanosylation_s_ERAD3A_sec_Mns1p_complex (YLR450W_ERAD3A_sec_Mns1p_complex)
   2 H2O + YLR450W_M9_misf_G1 → 2 D-mannose + YLR450W_M9_misf_G2  (endoplasmic reticulum)

16723. YLR450W_M9_ERNG_FL_NG_Htm1p_Pdi1P complex ER demanosylation (YLR450W_ERAD4A_sec_Mnl1p_Pdi1p_complex)
   2 H2O + YLR450W_M9_misf_G2 → 2 D-mannose + YLR450W_M9_misf_G3  (endoplasmic reticulum)

16724. YLR450W M9 GPImisfoldII (YLR450W_ERAD5B)
   YLR450W_M9_misf_G3 → YLR450W_M9_misf_G4  (endoplasmic reticulum)

16725. YLR450W M9 sec Cue1p Ubc6p Ubc7p Hrd1p Hrd3p Der1p complex (YLR450W_ERADM_sec_Cue1p_Ubc6p_Ubc7p_Hrd1p_Hrd3p_Der1p_complex)
   YLR450W_M9_misf_G4 → YLR450W_M9_misf_G5  (endoplasmic reticulum)

16726. YLR450W M9 ERADM2 sec Cue1p Ubc6p Ubc7p Doa10p complex (YLR450W_ERADM2_sec_Cue1p_Ubc6p_Ubc7p_Doa10p_complex)
   YLR450W_M9_misf_G4 → YLR450W_M9_misf_G5  (endoplasmic reticulum)

16727. YLR450W M9 cycle accumulation (YLR450W_cycle_accumulation)
   YLR450W_M9_misf → YLR450W_M9_misf2  (endoplasmic reticulum)

16728. YLR450W M9 cycle accumulation sec acc kar2p complex (YLR450W_cycle_accumulation_sec_acc_Kar2p_complex)
   260 H2O + 260 ATP + YLR450W_M9_misf2 → 260 H+ + 260 phosphate + 260 ADP + YLR450W_M9_misfolding_acc  (endoplasmic reticulum)

16729. YML022W folding into c (YML022W_folding_c)
   YML022W_peptide → YML022W_folding  (cytoplasm)

16730. YML022W Misfolding (YML022W_misfold_c)
   YML022W_folding → YML022W_misfolding  (cytoplasm)

16731. YML022W Misfolding (YML022W_degradation_misfolding_c)
   YML022W_misfolding → YML022W_subunit  (cytoplasm)

16732. r_YML022W_subunit_degradation
   243 H2O + 243 ATP + YML022W_subunit → 243 H+ + 243 phosphate + 17 L-glutamate + 3 L-methionine + 20 L-alanine + 6 L-glutamine + 243 ADP + 7 L-aspartate + 15 L-glycine + 4 L-arginine + 8 L-asparagine + 8 L-serine + L-cysteine + 2 L-histidine + 12 L-isoleucine + 10 L-proline + 4 L-threonine + 6 L-tyrosine + 26 L-leucine + 14 L-lysine + 15 L-phenylalanine + 10 L-valine  (cytoplasm)

16733. YML035C folding into c (YML035C_folding_c)
   YML035C_peptide → YML035C_folding  (cytoplasm)

16734. YML035C Misfolding (YML035C_misfold_c)
   YML035C_folding → YML035C_misfolding  (cytoplasm)

16735. YML035C Misfolding (YML035C_degradation_misfolding_c)
   YML035C_misfolding → YML035C_subunit  (cytoplasm)

16736. r_YML035C_subunit_degradation
   1053 H2O + 1053 ATP + YML035C_subunit → 1053 H+ + 1053 phosphate + 44 L-glutamate + 10 L-methionine + 43 L-alanine + 39 L-glutamine + 1053 ADP + 66 L-aspartate + 32 L-glycine + 42 L-arginine + 48 L-asparagine + 68 L-serine + 8 L-cysteine + 31 L-histidine + 39 L-isoleucine + 42 L-proline + 34 L-threonine + 10 L-tryptophan + 42 L-tyrosine + 78 L-leucine + 54 L-lysine + 31 L-phenylalanine + 50 L-valine  (cytoplasm)

16737. YML056C folding into c (YML056C_folding_c)
   YML056C_peptide → YML056C_folding  (cytoplasm)

16738. YML056C Misfolding (YML056C_misfold_c)
   YML056C_folding → YML056C_misfolding  (cytoplasm)

16739. YML056C Misfolding (YML056C_degradation_misfolding_c)
   YML056C_misfolding → YML056C_subunit  (cytoplasm)

16740. r_YML056C_subunit_degradation
   681 H2O + 681 ATP + YML056C_subunit → 681 H+ + 681 phosphate + 27 L-glutamate + 21 L-methionine + 36 L-alanine + 21 L-glutamine + 681 ADP + 24 L-aspartate + 53 L-glycine + 15 L-arginine + 26 L-asparagine + 42 L-serine + 9 L-cysteine + 7 L-histidine + 29 L-isoleucine + 17 L-proline + 35 L-threonine + L-tryptophan + 14 L-tyrosine + 49 L-leucine + 40 L-lysine + 19 L-phenylalanine + 40 L-valine  (cytoplasm)

16741. YML059C_Post_translation_PSTA_sec_RAC_complex
   YML059C_peptide → YML059C_translocate_1  (cytoplasm)

16742. YML059C_Post_translation_PSTA_sec_Ssa1_Ydj1_Snl1_complex
   H2O + ATP + YML059C_translocate_1 → H+ + phosphate + ADP + YML059C_translocate_2  (cytoplasm)

16743. YML059C_Post_translation_PSTA_sec_SEC61SEC63C_complex
   YML059C_translocate_2 → YML059C_translocate_3  (cytoplasm)

16744. YML070W folding into c (YML070W_folding_c)
   YML070W_peptide → YML070W_folding  (cytoplasm)

16745. YML070W Misfolding (YML070W_misfold_c)
   YML070W_folding → YML070W_misfolding  (cytoplasm)

16746. YML070W Misfolding (YML070W_degradation_misfolding_c)
   YML070W_misfolding → YML070W_subunit  (cytoplasm)

16747. r_YML070W_subunit_degradation
   759 H2O + 759 ATP + YML070W_subunit → 759 H+ + 759 phosphate + 38 L-glutamate + 11 L-methionine + 50 L-alanine + 11 L-glutamine + 759 ADP + 37 L-aspartate + 56 L-glycine + 12 L-arginine + 27 L-asparagine + 51 L-serine + 5 L-cysteine + 9 L-histidine + 35 L-isoleucine + 19 L-proline + 35 L-threonine + 2 L-tryptophan + 11 L-tyrosine + 54 L-leucine + 48 L-lysine + 27 L-phenylalanine + 47 L-valine  (cytoplasm)

16748. YML075C signal peptide recognition (YML075C_co_translation_TC_sec_SRPC_complex)
   YML075C_peptide → YML075C_translocate_1  (cytoplasm)

16749. YML075C signal peptide recognition (YML075C_co_translation_TC_sec_SRC_complex)
   YML075C_translocate_1 → YML075C_translocate_2  (cytoplasm)

16750. Biding of YML075C-SRPC-SRC to the translocator SEC61C SRCPC and SRC dissociation (YML075C_co_translation_TC_sec_SEC61C_complex)
   2 H2O + 2 GTP + YML075C_translocate_2 → H+ + 2 phosphate + 2 GDP + YML075C_translocate_3  (cytoplasm)

16751. Biding of YML075C-SRPC-SRC to the translocator SEC61C alternative SRCPC and SRC dissociation (YML075C_co_translation_TC_sec_SSH1C_complex)
   2 H2O + 2 GTP + YML075C_translocate_2 → H+ + 2 phosphate + 2 GDP + YML075C_translocate_3  (cytoplasm)

16752. YML075C_ERNG_NG_OSTC_complex ER N-glycosylation (YML075C_ERNG_NG_sec_OSTC_complex)
   6 Glucose(3)Mannose(9)GlucoseNAc(2)-PP-dolichol + YML075C → 6 dolichyl phosphate + YML075C_G3M9  (endoplasmic reticulum)

16753. YML075C_ERNG_FLI_NG_Cwh41p_complex ER Glycan trimming I (YML075C_ERNG_FLI_NG_sec_Cwh41p_complex)
   6 H2O + YML075C_G3M9 → 6 D-glucose + YML075C_G2M9  (endoplasmic reticulum)

16754. YML075C_ERNG_FLII_NG_Rot2p_complex ER Glycan trimming II (YML075C_ERNG_FLII_NG_sec_Rot2p_complex)
   6 H2O + YML075C_G2M9 → 6 D-glucose + YML075C_G1M9  (endoplasmic reticulum)

16755. YML075C_ERNG_FLIII_NG_Rot2p_complex ER Glycan trimming III (YML075C_ERNG_FLIII_NG_sec_Rot2p_complex)
   6 H2O + YML075C_G1M9 → 6 D-glucose + YML075C_M9  (endoplasmic reticulum)

16756. YML075C_ERNG_FLIV_NG_Mns1p_complex ER demanosylation I (YML075C_ERNG_FLIV_NG_sec_Mns1p_complex)
   6 H2O + YML075C_M9 → 6 D-mannose + YML075C_M8  (endoplasmic reticulum)

16757. YML075C_M8_COPII_TransM_ERGL1B_sec_Sec12p_Sar1p_Sec23p_Sec24p_Bet1p_Bos1p_complex Pre budding complex forming for soluble proteins (YML075C_COPII_TransM_ERGL1B_sec_Sec12p_Sar1p_Sec23p_Sec24p_Bet1p_Bos1p_complex)
   H2O + GTP + YML075C_M8 → H+ + phosphate + GDP + YML075C_M8_COP_coated  (endoplasmic reticulum)

16758. YML075C M9 ERAD misfold sec Kar2p complex (YML075C_misfold_ERAD_sec_Kar2p_complex)
   26 H2O + 26 ATP + YML075C_M9 → 26 H+ + 26 phosphate + 26 ADP + YML075C_M9_misf  (endoplasmic reticulum)

16759. YML075C M9 ERAD2B (YML075C_ERAD2B)
   YML075C_M9_misf → YML075C_M9_misf_G1  (endoplasmic reticulum)

16760. YML075C_M9_ER demanosylation_s_ERAD3A_sec_Mns1p_complex (YML075C_ERAD3A_sec_Mns1p_complex)
   6 H2O + YML075C_M9_misf_G1 → 6 D-mannose + YML075C_M9_misf_G2  (endoplasmic reticulum)

16761. YML075C_M9_ERNG_FL_NG_Htm1p_Pdi1P complex ER demanosylation (YML075C_ERAD4A_sec_Mnl1p_Pdi1p_complex)
   6 H2O + YML075C_M9_misf_G2 → 6 D-mannose + YML075C_M9_misf_G3  (endoplasmic reticulum)

16762. YML075C M9 GPImisfoldII (YML075C_ERAD5B)
   YML075C_M9_misf_G3 → YML075C_M9_misf_G4  (endoplasmic reticulum)

16763. YML075C M9 sec Cue1p Ubc6p Ubc7p Hrd1p Hrd3p Der1p complex (YML075C_ERADM_sec_Cue1p_Ubc6p_Ubc7p_Hrd1p_Hrd3p_Der1p_complex)
   YML075C_M9_misf_G4 → YML075C_M9_misf_G5  (endoplasmic reticulum)

16764. YML075C M9 ERADM2 sec Cue1p Ubc6p Ubc7p Doa10p complex (YML075C_ERADM2_sec_Cue1p_Ubc6p_Ubc7p_Doa10p_complex)
   YML075C_M9_misf_G4 → YML075C_M9_misf_G5  (endoplasmic reticulum)

16765. YML075C M9 cycle accumulation (YML075C_cycle_accumulation)
   YML075C_M9_misf → YML075C_M9_misf2  (endoplasmic reticulum)

16766. YML075C M9 cycle accumulation sec acc kar2p complex (YML075C_cycle_accumulation_sec_acc_Kar2p_complex)
   260 H2O + 260 ATP + YML075C_M9_misf2 → 260 H+ + 260 phosphate + 260 ADP + YML075C_M9_misfolding_acc  (endoplasmic reticulum)

16767. YML100W folding into c (YML100W_folding_c)
   YML100W_peptide → YML100W_folding  (cytoplasm)

16768. YML100W Misfolding (YML100W_misfold_c)
   YML100W_folding → YML100W_misfolding  (cytoplasm)

16769. YML100W Misfolding (YML100W_degradation_misfolding_c)
   YML100W_misfolding → YML100W_subunit  (cytoplasm)

16770. r_YML100W_subunit_degradation
   1427 H2O + 1427 ATP + YML100W_subunit → 1427 H+ + 1427 phosphate + 55 L-glutamate + 22 L-methionine + 69 L-alanine + 61 L-glutamine + 1427 ADP + 68 L-aspartate + 44 L-glycine + 46 L-arginine + 70 L-asparagine + 121 L-serine + 7 L-cysteine + 27 L-histidine + 79 L-isoleucine + 58 L-proline + 58 L-threonine + 13 L-tryptophan + 31 L-tyrosine + 94 L-leucine + 65 L-lysine + 43 L-phenylalanine + 68 L-valine  (cytoplasm)

16771. YML123C_Post_translation_PSTA_sec_RAC_complex
   YML123C_peptide → YML123C_translocate_1  (cytoplasm)

16772. YML123C_Post_translation_PSTA_sec_Ssa1_Ydj1_Snl1_complex
   H2O + ATP + YML123C_translocate_1 → H+ + phosphate + ADP + YML123C_translocate_2  (cytoplasm)

16773. YML123C_Post_translation_PSTA_sec_SEC61SEC63C_complex
   YML123C_translocate_2 → YML123C_translocate_3  (cytoplasm)

16774. YML125C signal peptide recognition (YML125C_co_translation_TC_sec_SRPC_complex)
   YML125C_peptide → YML125C_translocate_1  (cytoplasm)

16775. YML125C signal peptide recognition (YML125C_co_translation_TC_sec_SRC_complex)
   YML125C_translocate_1 → YML125C_translocate_2  (cytoplasm)

16776. Biding of YML125C-SRPC-SRC to the translocator SEC61C SRCPC and SRC dissociation (YML125C_co_translation_TC_sec_SEC61C_complex)
   2 H2O + 2 GTP + YML125C_translocate_2 → H+ + 2 phosphate + 2 GDP + YML125C_translocate_3  (cytoplasm)

16777. Biding of YML125C-SRPC-SRC to the translocator SEC61C alternative SRCPC and SRC dissociation (YML125C_co_translation_TC_sec_SSH1C_complex)
   2 H2O + 2 GTP + YML125C_translocate_2 → H+ + 2 phosphate + 2 GDP + YML125C_translocate_3  (cytoplasm)

16778. YML130C signal peptide recognition (YML130C_co_translation_TC_sec_SRPC_complex)
   YML130C_peptide → YML130C_translocate_1  (cytoplasm)

16779. YML130C signal peptide recognition (YML130C_co_translation_TC_sec_SRC_complex)
   YML130C_translocate_1 → YML130C_translocate_2  (cytoplasm)

16780. Biding of YML130C-SRPC-SRC to the translocator SEC61C SRCPC and SRC dissociation (YML130C_co_translation_TC_sec_SEC61C_complex)
   2 H2O + 2 GTP + YML130C_translocate_2 → H+ + 2 phosphate + 2 GDP + YML130C_translocate_3  (cytoplasm)

16781. Biding of YML130C-SRPC-SRC to the translocator SEC61C alternative SRCPC and SRC dissociation (YML130C_co_translation_TC_sec_SSH1C_complex)
   2 H2O + 2 GTP + YML130C_translocate_2 → H+ + 2 phosphate + 2 GDP + YML130C_translocate_3  (cytoplasm)

16782. YMR006C signal peptide recognition (YMR006C_co_translation_TC_sec_SRPC_complex)
   YMR006C_peptide → YMR006C_translocate_1  (cytoplasm)

16783. YMR006C signal peptide recognition (YMR006C_co_translation_TC_sec_SRC_complex)
   YMR006C_translocate_1 → YMR006C_translocate_2  (cytoplasm)

16784. Biding of YMR006C-SRPC-SRC to the translocator SEC61C SRCPC and SRC dissociation (YMR006C_co_translation_TC_sec_SEC61C_complex)
   2 H2O + 2 GTP + YMR006C_translocate_2 → H+ + 2 phosphate + 2 GDP + YMR006C_translocate_3  (cytoplasm)

16785. Biding of YMR006C-SRPC-SRC to the translocator SEC61C alternative SRCPC and SRC dissociation (YMR006C_co_translation_TC_sec_SSH1C_complex)
   2 H2O + 2 GTP + YMR006C_translocate_2 → H+ + 2 phosphate + 2 GDP + YMR006C_translocate_3  (cytoplasm)

16786. YMR008C signal peptide recognition (YMR008C_co_translation_TC_sec_SRPC_complex)
   YMR008C_peptide → YMR008C_translocate_1  (cytoplasm)

16787. YMR008C signal peptide recognition (YMR008C_co_translation_TC_sec_SRC_complex)
   YMR008C_translocate_1 → YMR008C_translocate_2  (cytoplasm)

16788. Biding of YMR008C-SRPC-SRC to the translocator SEC61C SRCPC and SRC dissociation (YMR008C_co_translation_TC_sec_SEC61C_complex)
   2 H2O + 2 GTP + YMR008C_translocate_2 → H+ + 2 phosphate + 2 GDP + YMR008C_translocate_3  (cytoplasm)

16789. Biding of YMR008C-SRPC-SRC to the translocator SEC61C alternative SRCPC and SRC dissociation (YMR008C_co_translation_TC_sec_SSH1C_complex)
   2 H2O + 2 GTP + YMR008C_translocate_2 → H+ + 2 phosphate + 2 GDP + YMR008C_translocate_3  (cytoplasm)

16790. YMR009W folding into c (YMR009W_folding_c)
   YMR009W_peptide → YMR009W_folding  (cytoplasm)

16791. YMR009W Misfolding (YMR009W_misfold_c)
   YMR009W_folding → YMR009W_misfolding  (cytoplasm)

16792. YMR009W Misfolding (YMR009W_degradation_misfolding_c)
   YMR009W_misfolding → YMR009W_subunit  (cytoplasm)

16793. r_YMR009W_subunit_degradation
   232 H2O + 232 ATP + YMR009W_subunit → 232 H+ + 232 phosphate + 19 L-glutamate + 2 L-methionine + 12 L-alanine + 5 L-glutamine + 232 ADP + 12 L-aspartate + 7 L-glycine + 11 L-arginine + 12 L-asparagine + 10 L-serine + 4 L-cysteine + 6 L-histidine + 12 L-isoleucine + 6 L-proline + 6 L-threonine + 2 L-tryptophan + 11 L-tyrosine + 16 L-leucine + 11 L-lysine + 6 L-phenylalanine + 10 L-valine  (cytoplasm)

16794. YMR011W_Post_translation_PSTA_sec_RAC_complex
   YMR011W_peptide → YMR011W_translocate_1  (cytoplasm)

16795. YMR011W_Post_translation_PSTA_sec_Ssa1_Ydj1_Snl1_complex
   H2O + ATP + YMR011W_translocate_1 → H+ + phosphate + ADP + YMR011W_translocate_2  (cytoplasm)

16796. YMR011W_Post_translation_PSTA_sec_SEC61SEC63C_complex
   YMR011W_translocate_2 → YMR011W_translocate_3  (cytoplasm)

16797. YMR011W_ERNG_NG_OSTC_complex ER N-glycosylation (YMR011W_ERNG_NG_sec_OSTC_complex)
   Glucose(3)Mannose(9)GlucoseNAc(2)-PP-dolichol + YMR011W → dolichyl phosphate + YMR011W_G3M9  (endoplasmic reticulum)

16798. YMR011W_ERNG_FLI_NG_Cwh41p_complex ER Glycan trimming I (YMR011W_ERNG_FLI_NG_sec_Cwh41p_complex)
   H2O + YMR011W_G3M9 → D-glucose + YMR011W_G2M9  (endoplasmic reticulum)

16799. YMR011W_ERNG_FLII_NG_Rot2p_complex ER Glycan trimming II (YMR011W_ERNG_FLII_NG_sec_Rot2p_complex)
   H2O + YMR011W_G2M9 → D-glucose + YMR011W_G1M9  (endoplasmic reticulum)

16800. YMR011W_ERNG_FLIII_NG_Rot2p_complex ER Glycan trimming III (YMR011W_ERNG_FLIII_NG_sec_Rot2p_complex)
   H2O + YMR011W_G1M9 → D-glucose + YMR011W_M9  (endoplasmic reticulum)

16801. YMR011W_ERNG_FLIV_NG_Mns1p_complex ER demanosylation I (YMR011W_ERNG_FLIV_NG_sec_Mns1p_complex)
   H2O + YMR011W_M9 → D-mannose + YMR011W_M8  (endoplasmic reticulum)

16802. YMR011W_M8_COPII_TransM_ERGL1B_sec_Sec12p_Sar1p_Sec23p_Sec24p_Bet1p_Bos1p_complex Pre budding complex forming for soluble proteins (YMR011W_COPII_TransM_ERGL1B_sec_Sec12p_Sar1p_Sec23p_Sec24p_Bet1p_Bos1p_complex)
   H2O + GTP + YMR011W_M8 → H+ + phosphate + GDP + YMR011W_M8_COP_coated  (endoplasmic reticulum)

16803. YMR011W M9 ERAD misfold sec Kar2p complex (YMR011W_misfold_ERAD_sec_Kar2p_complex)
   14 H2O + 14 ATP + YMR011W_M9 → 14 H+ + 14 phosphate + 14 ADP + YMR011W_M9_misf  (endoplasmic reticulum)

16804. YMR011W M9 ERAD2B (YMR011W_ERAD2B)
   YMR011W_M9_misf → YMR011W_M9_misf_G1  (endoplasmic reticulum)

16805. YMR011W_M9_ER demanosylation_s_ERAD3A_sec_Mns1p_complex (YMR011W_ERAD3A_sec_Mns1p_complex)
   H2O + YMR011W_M9_misf_G1 → D-mannose + YMR011W_M9_misf_G2  (endoplasmic reticulum)

16806. YMR011W_M9_ERNG_FL_NG_Htm1p_Pdi1P complex ER demanosylation (YMR011W_ERAD4A_sec_Mnl1p_Pdi1p_complex)
   H2O + YMR011W_M9_misf_G2 → D-mannose + YMR011W_M9_misf_G3  (endoplasmic reticulum)

16807. YMR011W M9 GPImisfoldII (YMR011W_ERAD5B)
   YMR011W_M9_misf_G3 → YMR011W_M9_misf_G4  (endoplasmic reticulum)

16808. YMR011W_M9_Survaliancecplx formation of misfoled protein_Yos9p_Hrd3p_Hrd1p_Usa1p_Der1p (YMR011W_ERADL_sec_Cue1p_Ubc6p_Ubc7p_Yos9p_Hrd1p_Hrd3p_Der1p_Usa1p_complex)
   YMR011W_M9_misf_G4 → YMR011W_M9_misf_G5  (endoplasmic reticulum)

16809. YMR011W M9 cycle accumulation (YMR011W_cycle_accumulation)
   YMR011W_M9_misf → YMR011W_M9_misf2  (endoplasmic reticulum)

16810. YMR011W M9 cycle accumulation sec acc kar2p complex (YMR011W_cycle_accumulation_sec_acc_Kar2p_complex)
   140 H2O + 140 ATP + YMR011W_M9_misf2 → 140 H+ + 140 phosphate + 140 ADP + YMR011W_M9_misfolding_acc  (endoplasmic reticulum)

16811. YMR013C_Post_translation_PSTA_sec_RAC_complex
   YMR013C_peptide → YMR013C_translocate_1  (cytoplasm)

16812. YMR013C_Post_translation_PSTA_sec_Ssa1_Ydj1_Snl1_complex
   H2O + ATP + YMR013C_translocate_1 → H+ + phosphate + ADP + YMR013C_translocate_2  (cytoplasm)

16813. YMR013C_Post_translation_PSTA_sec_SEC61SEC63C_complex
   YMR013C_translocate_2 → YMR013C_translocate_3  (cytoplasm)

16814. YMR015C_Post_translation_PSTA_sec_RAC_complex
   YMR015C_peptide → YMR015C_translocate_1  (cytoplasm)

16815. YMR015C_Post_translation_PSTA_sec_Ssa1_Ydj1_Snl1_complex
   H2O + ATP + YMR015C_translocate_1 → H+ + phosphate + ADP + YMR015C_translocate_2  (cytoplasm)

16816. YMR015C_Post_translation_PSTA_sec_SEC61SEC63C_complex
   YMR015C_translocate_2 → YMR015C_translocate_3  (cytoplasm)

16817. YMR020W folding into c (YMR020W_folding_c)
   YMR020W_peptide → YMR020W_folding  (cytoplasm)

16818. YMR020W Misfolding (YMR020W_misfold_c)
   YMR020W_folding → YMR020W_misfolding  (cytoplasm)

16819. YMR020W Misfolding (YMR020W_degradation_misfolding_c)
   YMR020W_misfolding → YMR020W_subunit  (cytoplasm)

16820. r_YMR020W_subunit_degradation
   660 H2O + 660 ATP + YMR020W_subunit → 660 H+ + 660 phosphate + 34 L-glutamate + 13 L-methionine + 30 L-alanine + 24 L-glutamine + 660 ADP + 35 L-aspartate + 29 L-glycine + 30 L-arginine + 29 L-asparagine + 36 L-serine + 11 L-cysteine + 12 L-histidine + 31 L-isoleucine + 18 L-proline + 22 L-threonine + 8 L-tryptophan + 13 L-tyrosine + 48 L-leucine + 25 L-lysine + 26 L-phenylalanine + 35 L-valine  (cytoplasm)

16821. YMR041C folding into c (YMR041C_folding_c)
   YMR041C_peptide → YMR041C_folding  (cytoplasm)

16822. YMR041C Misfolding (YMR041C_misfold_c)
   YMR041C_folding → YMR041C_misfolding  (cytoplasm)

16823. YMR041C Misfolding (YMR041C_degradation_misfolding_c)
   YMR041C_misfolding → YMR041C_subunit  (cytoplasm)

16824. r_YMR041C_subunit_degradation
   435 H2O + 435 ATP + YMR041C_subunit → 435 H+ + 435 phosphate + 29 L-glutamate + 6 L-methionine + 18 L-alanine + 10 L-glutamine + 435 ADP + 16 L-aspartate + 17 L-glycine + 17 L-arginine + 22 L-asparagine + 29 L-serine + 8 L-cysteine + 8 L-histidine + 21 L-isoleucine + 13 L-proline + 11 L-threonine + 3 L-tryptophan + 16 L-tyrosine + 38 L-leucine + 18 L-lysine + 15 L-phenylalanine + 21 L-valine  (cytoplasm)

16825. YMR054W_Post_translation_PSTA_sec_RAC_complex
   YMR054W_peptide → YMR054W_translocate_1  (cytoplasm)

16826. YMR054W_Post_translation_PSTA_sec_Ssa1_Ydj1_Snl1_complex
   H2O + ATP + YMR054W_translocate_1 → H+ + phosphate + ADP + YMR054W_translocate_2  (cytoplasm)

16827. YMR054W_Post_translation_PSTA_sec_SEC61SEC63C_complex
   YMR054W_translocate_2 → YMR054W_translocate_3  (cytoplasm)

16828. YMR058W signal peptide recognition (YMR058W_co_translation_TC_sec_SRPC_complex)
   YMR058W_peptide → YMR058W_translocate_1  (cytoplasm)

16829. YMR058W signal peptide recognition (YMR058W_co_translation_TC_sec_SRC_complex)
   YMR058W_translocate_1 → YMR058W_translocate_2  (cytoplasm)

16830. Biding of YMR058W-SRPC-SRC to the translocator SEC61C SRCPC and SRC dissociation (YMR058W_co_translation_TC_sec_SEC61C_complex)
   2 H2O + 2 GTP + YMR058W_translocate_2 → H+ + 2 phosphate + 2 GDP + YMR058W_translocate_3  (cytoplasm)

16831. Biding of YMR058W-SRPC-SRC to the translocator SEC61C alternative SRCPC and SRC dissociation (YMR058W_co_translation_TC_sec_SSH1C_complex)
   2 H2O + 2 GTP + YMR058W_translocate_2 → H+ + 2 phosphate + 2 GDP + YMR058W_translocate_3  (cytoplasm)

16832. YMR058W_ERNG_NG_OSTC_complex ER N-glycosylation (YMR058W_ERNG_NG_sec_OSTC_complex)
   13 Glucose(3)Mannose(9)GlucoseNAc(2)-PP-dolichol + YMR058W → 13 dolichyl phosphate + YMR058W_G3M9  (endoplasmic reticulum)

16833. YMR058W_ERNG_FLI_NG_Cwh41p_complex ER Glycan trimming I (YMR058W_ERNG_FLI_NG_sec_Cwh41p_complex)
   13 H2O + YMR058W_G3M9 → 13 D-glucose + YMR058W_G2M9  (endoplasmic reticulum)

16834. YMR058W_ERNG_FLII_NG_Rot2p_complex ER Glycan trimming II (YMR058W_ERNG_FLII_NG_sec_Rot2p_complex)
   13 H2O + YMR058W_G2M9 → 13 D-glucose + YMR058W_G1M9  (endoplasmic reticulum)

16835. YMR058W_ERNG_FLIII_NG_Rot2p_complex ER Glycan trimming III (YMR058W_ERNG_FLIII_NG_sec_Rot2p_complex)
   13 H2O + YMR058W_G1M9 → 13 D-glucose + YMR058W_M9  (endoplasmic reticulum)

16836. YMR058W_ERNG_FLIV_NG_Mns1p_complex ER demanosylation I (YMR058W_ERNG_FLIV_NG_sec_Mns1p_complex)
   13 H2O + YMR058W_M9 → 13 D-mannose + YMR058W_M8  (endoplasmic reticulum)

16837. YMR058W_M8_COPII_TransM_ERGL1B_sec_Sec12p_Sar1p_Sec23p_Sec24p_Bet1p_Bos1p_complex Pre budding complex forming for soluble proteins (YMR058W_COPII_TransM_ERGL1B_sec_Sec12p_Sar1p_Sec23p_Sec24p_Bet1p_Bos1p_complex)
   H2O + GTP + YMR058W_M8 → H+ + phosphate + GDP + YMR058W_M8_COP_coated  (endoplasmic reticulum)

16838. YMR058W M9 ERAD misfold sec Kar2p complex (YMR058W_misfold_ERAD_sec_Kar2p_complex)
   16 H2O + 16 ATP + YMR058W_M9 → 16 H+ + 16 phosphate + 16 ADP + YMR058W_M9_misf  (endoplasmic reticulum)

16839. YMR058W M9 ERAD2B (YMR058W_ERAD2B)
   YMR058W_M9_misf → YMR058W_M9_misf_G1  (endoplasmic reticulum)

16840. YMR058W_M9_ER demanosylation_s_ERAD3A_sec_Mns1p_complex (YMR058W_ERAD3A_sec_Mns1p_complex)
   13 H2O + YMR058W_M9_misf_G1 → 13 D-mannose + YMR058W_M9_misf_G2  (endoplasmic reticulum)

16841. YMR058W_M9_ERNG_FL_NG_Htm1p_Pdi1P complex ER demanosylation (YMR058W_ERAD4A_sec_Mnl1p_Pdi1p_complex)
   13 H2O + YMR058W_M9_misf_G2 → 13 D-mannose + YMR058W_M9_misf_G3  (endoplasmic reticulum)

16842. YMR058W M9 GPImisfoldII (YMR058W_ERAD5B)
   YMR058W_M9_misf_G3 → YMR058W_M9_misf_G4  (endoplasmic reticulum)